output_orthofinder_from_IAI1 (PaulineGHG/aucomana): UDP-N-acetylmuramoyl-pentapeptide biosynthesis II (lysine-containing)
Organism: an organism or community that the file does not name
7 reactions and 9 genes.

1. D-alanine:D-alanine ligase (DALADALALIG-RXN)
   2 D-alanine + ATP → H+ + D-alanyl-D-alanine + phosphate + ADP  (cytosol)
   Genes: (SF0089) or (SF0232)

2. UDP-N-acetylmuramoyl-tripeptide:D-alanyl-D- alanine ligase (6.3.2.10-RXN)
   UDP-N-acetyl-α-D-muramoyl-L-alanyl-γ-D-glutamyl-L-lysine + D-alanyl-D-alanine + ATP → H+ + UDP-N-acetyl-α-D-muramoyl-L-alanyl-γ-D-glutamyl-L-lysyl-D-alanyl-D-alanine + phosphate + ADP  (cytosol)
   Genes: SF0083

3. glutamate racemase (GLUTRACE-RXN)
   L-glutamate ⇌ D-glutamate  (cytosol)
   Genes: SF2500 and SF4049

4. UDP-N-acetylmuramoyl-L-alanine:D-glutamate ligase (UDP-NACMURALA-GLU-LIG-RXN)
   UDP-N-acetyl-α-D-muramoyl-L-alanine + ATP + D-glutamate → UDP-N-acetyl-α-D-muramoyl-L-alanyl-D-glutamate + phosphate + ADP + H+  (cytosol)
   Genes: SF0085

5. UDP-N-acetylglucosamine 1-carboxyvinyltransferase (UDPNACETYLGLUCOSAMENOLPYRTRANS-RXN)
   UDP-N-acetyl-α-D-glucosamine + phosphoenolpyruvate → UDP-N-acetyl-α-D-glucosamine-enolpyruvate + phosphate  (cytosol)
   Genes: SF3229

6. UDP-N-acetylenolpyruvoylglucosamine reductase, FAD-binding (UDPNACETYLMURAMATEDEHYDROG-RXN)
   H+ + NADPH + UDP-N-acetyl-α-D-glucosamine-enolpyruvate → NADP+ + UDP-N-acetyl-α-D-muramate  (cytosol)
   Genes: SF4050

7. UDP-N-acetylmuramate:L-alanine ligase (UDP-NACMUR-ALA-LIG-RXN)
   L-alanine + ATP + UDP-N-acetyl-α-D-muramate → H+ + UDP-N-acetyl-α-D-muramoyl-L-alanine + phosphate + ADP  (cytosol)
   Genes: SF0088